One subsystem of EMBL GEMs Ruminococcus faecis JCM 15917, a genome-scale metabolic model of Ruminococcus faecis JCM 15917: 3 reactions and 4 genes.
The model file names no subsystems; reactions are grouped by the subsystem or pathway that their identifiers have in BiGG, VMH, KEGG or MetaCyc, so a group may be only a fragment of its pathway.

1. Beta-fructofuranosidase
   H2O + Alpha,alpha'-Trehalose 6-phosphate → D-Fructose + D-Glucose 6-phosphate  (cytosol)
   Genes: ACZ47Z_RS00505 [WP_054753682_1]

2. Maltose 6  phosphate glucosidase, EC 3.2.1.122
   H2O + Maltose 6'-phosphate → D-Glucose 6-phosphate + D-Glucose  (cytosol)
   Genes: ACZ47Z_RS00505 [WP_054753682_1]

3. Alpha glucosidase, EC 3.2.1.20
   H2O + Maltose → 2 D-Glucose  (cytosol)
   Genes: WP_054752372.1 or WP_054753196.1 or WP_054754392.1

Genes: ACZ47Z_RS00505, WP_054752372.1, WP_054753196.1, WP_054754392.1

Subsystem: Starch and sucrose metabolism